Fructose and mannose metabolism in Haemophilus parainfluenzae T3T1
Subsystem of AGORA 1.03 Haemophilus parainfluenzae T3T1, a genome-scale metabolic model of Haemophilus parainfluenzae T3T1. It holds 6 reactions and 7 genes.

1. Fucokinase (FK), EC 2.7.1.52
   ATP + L-fucose => ADP + L-Fucose 1-phosphate + H+  (cytosol)
   Genes: g.3441.peg.1570

2. Mannose-6-Phosphate Isomerase (MAN6PI), EC 5.3.1.8
   D-Mannose 6-phosphate <=> D-Fructose 6-phosphate  (cytosol)
   Genes: g.3441.peg.1824 or g.3441.peg.727

3. xylose isomerase (XYLI2), EC 5.3.1.5
   D-glucose <=> D-Fructose  (cytosol)
   Genes: g.3441.peg.2

4. Hexokinase (D-Fructose:ATP) (HEX7), EC 2.7.1.1, 2.7.1.4
   ATP + D-Fructose => ADP + D-Fructose 6-phosphate + H+  (cytosol)
   Genes: g.3441.peg.236

5. Ketohexokinase (KHK), EC 2.7.1.3
   ATP + D-Fructose => ADP + D-Fructose 1-phosphate + H+  (cytosol)
   Genes: g.3441.peg.1375

6. D-Fructose 1-Phosphate D-Glyceraldehyde-3-Phosphate-Lyase (FBA2), EC 4.1.2.13
   D-Fructose 1-phosphate <=> Dihydroxyacetone phosphate + D-Glyceraldehyde  (cytosol)
   Genes: g.3441.peg.1193

Genes: g.3441.peg.1193, g.3441.peg.1570, g.3441.peg.236, g.3441.peg.1375, g.3441.peg.1824, g.3441.peg.727, g.3441.peg.2